# Cardiolipin Biosynthesis CL(15:0/16:0/i-17:0/a-21:0) (SMP0204849)

Organism: Homo sapiens
Category: Metabolic

## Description
Cardiolipin (CL) is an important component of the inner mitochondrial membrane where it constitutes about 20% of the total lipid composition. It is essential for the optimal function of numerous enzymes that are involved in mitochondrial energy metabolism (Wikipedia). Cardiolipin biosynthesis occurs mainly in the mitochondria, but there also exists an alternative synthesis route for CDP-diacylglycerol that takes place in the endoplasmic reticulum. This second route may supplement this pathway. All membrane-localized enzymes are coloured dark green in the image. First, dihydroxyacetone phosphate (or glycerone phosphate) from glycolysis is used by the cytosolic enzyme glycerol-3-phosphate dehydrogenase [NAD(+)] to synthesize sn-glycerol 3-phosphate. Second, the mitochondrial outer membrane enzyme glycerol-3-phosphate acyltransferase esterifies an acyl-group to the sn-1 position of sn-glycerol 3-phosphate to form 1-acyl-sn-glycerol 3-phosphate (lysophosphatidic acid or LPA). Third, the enzyme 1-acyl-sn-glycerol-3-phosphate acyltransferase converts LPA into phosphatidic acid (PA or 1,2-diacyl-sn-glycerol 3-phosphate) by esterifying an acyl-group to the sn-2 position of the glycerol backbone. PA is then transferred to the inner mitochondrial membrane to continue cardiolipin synthesis. Fourth, magnesium-dependent phosphatidate cytidylyltransferase catalyzes the conversion of PA into CDP-diacylglycerol. Fifth, CDP-diacylglycerol--glycerol-3-phosphate 3-phosphatidyltransferase synthesizes phosphatidylglycerophosphate (PGP). Sixth, phosphatidylglycerophosphatase and protein-tyrosine phosphatase dephosphorylates PGP to form phosphatidylglycerol (PG). Last, cardiolipin synthase catalyzes the synthesis of cardiolipin by transferring a phosphatidyl group from a second CDP-diacylglycerol to PG. It requires a divalent metal cation cofactor.

## Reactions among these elements
1. Dihydroxyacetone phosphate + NADH => Glycerol 3-phosphate + NAD; enzyme: Glycerol-3-phosphate dehydrogenase [NAD(+)], cytoplasmic (GPD1)
2. CDP-DG(15:0/16:0) + Glycerol 3-phosphate => PGP(15:0/16:0) + Cytidine monophosphate; enzyme: CDP-diacylglycerol--glycerol-3-phosphate 3-phosphatidyltransferase, mitochondrial
3. Pentadecanoyl-CoA + Glycerol 3-phosphate => Coenzyme A + LysoPA(15:0/0:0); enzyme: Glycerol-3-phosphate acyltransferase (GPAM), glycerol-3-phosphate acyltransferase

## Proteins
Glycerol-3-phosphate dehydrogenase [NAD(+)], cytoplasmic (GPD1, P21695); 1-Acyl-sn-glycerol-3-phosphate acyltransferase epsilon (AGPAT5, Q9NUQ2); Phosphatidate cytidylyltransferase 2 (CDS2, O95674); CDP-diacylglycerol--glycerol-3-phosphate 3-phosphatidyltransferase, mitochondrial (PGS1, Q32NB8); Phosphatidylglycerophosphatase and protein-tyrosine phosphatase 1 (PTPMT1, Q8WUK0); Cardiolipin synthase (CRLS1, Q9UJA2); Glycerol-3-phosphate acyltransferase

## Genes in the diagram
GPAM

## Metabolites
CDP-DG(15:0/16:0); CDP-DG(i-17:0/a-21:0); Coenzyme A; Cytidine monophosphate; Cytidine triphosphate; Dihydroxyacetone phosphate; Glycerol 3-phosphate; Hydrogen Ion; LysoPA(15:0/0:0); NAD; NADH; PA(15:0/16:0); Pentadecanoyl-CoA; PG(16:0/16:0); PGP(15:0/16:0); Phosphate; Pyrophosphate; Water

## References
PMID 16678169, PMID 21173190, PMID 22409430, PMID 18238778, PMID 16460752, PMID 24549054, PMID 7772607, PMID 14702039, PMID 17974005